Fatty acid elongation in Yarrowia lipolytica
Subsystem of v4.1.2 (Halion1/dFBA-Y.lipo), a genome-scale metabolic model of Yarrowia lipolytica. It holds 42 reactions and 7 genes.

1. peroxisomal acyl-CoA thioesterase, EC 3.1.2.2
   decanoyl-CoA + H2O => CoA + decanoate + H+  (peroxisome)
   Genes: YALI0F14729g
   Evidence: PMID 10092594
   Note: Reaction included due to orthology with S. cerevisiae gene, added by getModelFromHomology

2. peroxisomal acyl-CoA thioesterase, EC 3.1.2.2
   H2O + lauroyl-CoA => CoA + H+ + laurate  (peroxisome)
   Genes: YALI0F14729g
   Evidence: PMID 10092594
   Note: Reaction included due to orthology with S. cerevisiae gene, added by getModelFromHomology

3. peroxisomal acyl-CoA thioesterase, EC 3.1.2.2
   H2O + palmitoyl-CoA => CoA + H+ + palmitate  (peroxisome)
   Genes: YALI0F14729g
   Evidence: PMID 10092594
   Note: Reaction included due to orthology with S. cerevisiae gene, added by getModelFromHomology

4. peroxisomal acyl-CoA thioesterase, EC 3.1.2.2
   H2O + myristoyl-CoA => CoA + H+ + myristate  (peroxisome)
   Genes: YALI0F14729g
   Evidence: PMID 10092594
   Note: Reaction included due to orthology with S. cerevisiae gene, added by getModelFromHomology

5. peroxisomal acyl-CoA thioesterase, EC 3.1.2.2
   H2O + stearoyl-CoA => CoA + H+ + stearate  (peroxisome)
   Genes: YALI0F14729g
   Evidence: PMID 10092594
   Note: Reaction included due to orthology with S. cerevisiae gene, added by getModelFromHomology

6. peroxisomal acyl-CoA thioesterase, EC 3.1.2.2
   H2O + octanoyl-CoA => CoA + H+ + octanoate  (peroxisome)
   Genes: YALI0F14729g
   Evidence: PMID 10092594
   Note: Reaction included due to orthology with S. cerevisiae gene, added by getModelFromHomology

7. enoyl-ACP reductase (butanoyl-ACP), EC 1.3.1.104
   H+ + NADPH + trans-but-2-enoyl-ACP => NADP(+) + butanoyl-ACP  (mitochondrion)
   Genes: YALI0C19624g
   Evidence: PMID 11509667
   Note: Reaction included due to orthology and bidirectional BLAST with S. cerevisiae gene, added by getModelFromHomology

8. enoyl-ACP reductase (hexanoyl-ACP), EC 1.3.1.104
   H+ + NADPH + trans-hex-2-enoyl-ACP => NADP(+) + hexanoyl-ACP  (mitochondrion)
   Genes: YALI0C19624g
   Evidence: PMID 11509667
   Note: Reaction included due to orthology and bidirectional BLAST with S. cerevisiae gene, added by getModelFromHomology

9. enoyl-ACP reductase (octanoyl-ACP), EC 1.3.1.104
   H+ + NADPH + trans-oct-2-enoyl-ACP => NADP(+) + octanoyl-ACP  (mitochondrion)
   Genes: YALI0C19624g
   Evidence: PMID 11509667
   Note: Reaction included due to orthology and bidirectional BLAST with S. cerevisiae gene, added by getModelFromHomology

10. elongase I (3-oxotetradecanoyl-CoA), EC 2.3.1.199
   lauroyl-CoA + malonyl-CoA + H+ => CO2 + CoA + 3-oxotetradecanoyl-CoA  (endoplasmic reticulum membrane)
   Genes: YALI0B20196g
   Evidence: PMID 22345606
   Note: Reaction included due to bidirectional BLAST with S. cerevisiae gene, added by getModelFromHomology

11. B-ketoacyl-CoA reductase ((S)-3-hydroxytetradecanoyl-CoA), EC 1.1.1.330
   H+ + 3-oxotetradecanoyl-CoA + NADPH => NADP(+) + (S)-3-hydroxytetradecanoyl-CoA  (endoplasmic reticulum membrane)
   Genes: YALI0A06787g
   Evidence: PMID 22345606
   Note: Reaction included due to orthology and bidirectional BLAST with S. cerevisiae gene, added by getModelFromHomology

12. B-hydroxyacyl-CoA dehydratase (trans-tetradec-2-enoyl-CoA), EC 4.2.1.134
   (S)-3-hydroxytetradecanoyl-CoA <=> H2O + trans-tetradec-2-enoyl-CoA  (endoplasmic reticulum membrane)
   Genes: YALI0F11935g
   Evidence: PMID 22345606
   Note: Reaction included due to orthology with S. cerevisiae gene, added by getModelFromHomology

13. trans-2-enoyl-CoA reductase (n-C14:0CoA), EC 1.3.1.93
   H+ + NADPH + trans-tetradec-2-enoyl-CoA => myristoyl-CoA + NADP(+)  (endoplasmic reticulum membrane)
   Genes: YALI0A04983g
   Evidence: PMID 22345606
   Note: Reaction included due to orthology with S. cerevisiae gene, added by getModelFromHomology

14. elongase I (3-oxopalmitoyl-CoA), EC 2.3.1.199
   malonyl-CoA + H+ + myristoyl-CoA => CO2 + CoA + 3-oxopalmitoyl-CoA  (endoplasmic reticulum membrane)
   Genes: YALI0B20196g
   Evidence: PMID 22345606
   Note: Reaction included due to bidirectional BLAST with S. cerevisiae gene, added by getModelFromHomology

15. B-ketoacyl-CoA reductase ((S)-3-hydroxypalmitoyl-CoA), EC 1.1.1.330
   H+ + 3-oxopalmitoyl-CoA + NADPH => NADP(+) + (S)-3-hydroxypalmitoyl-CoA  (endoplasmic reticulum membrane)
   Genes: YALI0A06787g
   Evidence: PMID 22345606
   Note: Reaction included due to orthology and bidirectional BLAST with S. cerevisiae gene, added by getModelFromHomology

16. B-hydroxyacyl-CoA dehydratase (trans-hexadec-2-enoyl-CoA), EC 4.2.1.134
   (S)-3-hydroxypalmitoyl-CoA <=> H2O + trans-hexadec-2-enoyl-CoA  (endoplasmic reticulum membrane)
   Genes: YALI0F11935g
   Evidence: PMID 22345606
   Note: Reaction included due to orthology with S. cerevisiae gene, added by getModelFromHomology

17. trans-2-enoyl-CoA reductase (n-C16:0CoA), EC 1.3.1.93
   H+ + NADPH + trans-hexadec-2-enoyl-CoA => palmitoyl-CoA + NADP(+)  (endoplasmic reticulum membrane)
   Genes: YALI0A04983g
   Evidence: PMID 22345606
   Note: Reaction included due to orthology with S. cerevisiae gene, added by getModelFromHomology

18. elongase II (3-oxooctadecanoyl-CoA), EC 2.3.1.199
   malonyl-CoA + H+ + palmitoyl-CoA => CO2 + CoA + 3-oxooctadecanoyl-CoA  (endoplasmic reticulum membrane)
   Genes: YALI0B20196g
   Evidence: PMID 22345606
   Note: Reaction included due to bidirectional BLAST with S. cerevisiae gene, added by getModelFromHomology

19. B-ketoacyl-CoA reductase (3-hydroxyoctadecanoyl-CoA), EC 1.1.1.330
   H+ + 3-oxooctadecanoyl-CoA + NADPH => NADP(+) + 3-hydroxyoctadecanoyl-CoA  (endoplasmic reticulum membrane)
   Genes: YALI0A06787g
   Evidence: PMID 22345606
   Note: Reaction included due to orthology and bidirectional BLAST with S. cerevisiae gene, added by getModelFromHomology

20. B-hydroxyacyl-CoA dehydratase (trans-octadec-2-enoyl-CoA), EC 4.2.1.134
   3-hydroxyoctadecanoyl-CoA <=> H2O + trans-octadec-2-enoyl-CoA  (endoplasmic reticulum membrane)
   Genes: YALI0F11935g
   Evidence: PMID 22345606
   Note: Reaction included due to orthology with S. cerevisiae gene, added by getModelFromHomology

21. trans-2-enoyl-CoA reductase (n-C18:0CoA), EC 1.3.1.93
   H+ + NADPH + trans-octadec-2-enoyl-CoA => stearoyl-CoA + NADP(+)  (endoplasmic reticulum membrane)
   Genes: YALI0A04983g
   Evidence: PMID 22345606
   Note: Reaction included due to orthology with S. cerevisiae gene, added by getModelFromHomology

22. elongase II or III (3-oxoicosanoyl-CoA), EC 2.3.1.199
   malonyl-CoA + H+ + stearoyl-CoA => CO2 + CoA + 3-oxoicosanoyl-CoA  (endoplasmic reticulum membrane)
   Genes: YALI0B20196g
   Evidence: PMID 22345606
   Note: Reaction included due to orthology and bidirectional BLAST with S. cerevisiae gene, added by getModelFromHomology

23. B-ketoacyl-CoA reductase (3-hydroxyicosanoyl-CoA), EC 1.1.1.330
   H+ + 3-oxoicosanoyl-CoA + NADPH => NADP(+) + 3-hydroxyicosanoyl-CoA  (endoplasmic reticulum membrane)
   Genes: YALI0A06787g
   Evidence: PMID 22345606
   Note: Reaction included due to orthology and bidirectional BLAST with S. cerevisiae gene, added by getModelFromHomology

24. B-hydroxyacyl-CoA dehydratase (trans-icos-2-enoyl-CoA), EC 4.2.1.134
   3-hydroxyicosanoyl-CoA <=> H2O + trans-icos-2-enoyl-CoA  (endoplasmic reticulum membrane)
   Genes: YALI0F11935g
   Evidence: PMID 22345606
   Note: Reaction included due to orthology with S. cerevisiae gene, added by getModelFromHomology

25. trans-2-enoyl-CoA reductase (n-C20:0CoA), EC 1.3.1.93
   H+ + NADPH + trans-icos-2-enoyl-CoA => icosanoyl-CoA + NADP(+)  (endoplasmic reticulum membrane)
   Genes: YALI0A04983g
   Evidence: PMID 22345606
   Note: Reaction included due to orthology with S. cerevisiae gene, added by getModelFromHomology

26. elongase II or III (3-oxodocosanoyl-CoA), EC 2.3.1.199
   malonyl-CoA + H+ + icosanoyl-CoA => CO2 + CoA + 3-oxodocosanoyl-CoA  (endoplasmic reticulum membrane)
   Genes: YALI0B20196g
   Evidence: PMID 22345606
   Note: Reaction included due to orthology and bidirectional BLAST with S. cerevisiae gene, added by getModelFromHomology

27. B-ketoacyl-CoA reductase (3-hydroxydocosanoyl-CoA), EC 1.1.1.330
   H+ + 3-oxodocosanoyl-CoA + NADPH => NADP(+) + 3-hydroxydocosanoyl-CoA  (endoplasmic reticulum membrane)
   Genes: YALI0A06787g
   Evidence: PMID 22345606
   Note: Reaction included due to orthology and bidirectional BLAST with S. cerevisiae gene, added by getModelFromHomology

28. B-hydroxyacyl-CoA dehydratase (trans-docos-2-enoyl-CoA), EC 4.2.1.134
   3-hydroxydocosanoyl-CoA <=> H2O + trans-docos-2-enoyl-CoA  (endoplasmic reticulum membrane)
   Genes: YALI0F11935g
   Evidence: PMID 22345606
   Note: Reaction included due to orthology with S. cerevisiae gene, added by getModelFromHomology

29. trans-2-enoyl-CoA reductase (n-C22:0CoA), EC 1.3.1.93
   H+ + NADPH + trans-docos-2-enoyl-CoA => docosanoyl-CoA + NADP(+)  (endoplasmic reticulum membrane)
   Genes: YALI0A04983g
   Evidence: PMID 22345606
   Note: Reaction included due to orthology with S. cerevisiae gene, added by getModelFromHomology

30. elongase II or III (3-oxotetracosanoyl-CoA), EC 2.3.1.199
   malonyl-CoA + H+ + docosanoyl-CoA => CO2 + CoA + 3-oxotetracosanoyl-CoA  (endoplasmic reticulum membrane)
   Genes: YALI0B20196g
   Evidence: PMID 22345606
   Note: Reaction included due to orthology and bidirectional BLAST with S. cerevisiae gene, added by getModelFromHomology

31. B-ketoacyl-CoA reductase (3-hydroxytetracosanoyl-CoA), EC 1.1.1.330
   H+ + 3-oxotetracosanoyl-CoA + NADPH => NADP(+) + 3-hydroxytetracosanoyl-CoA  (endoplasmic reticulum membrane)
   Genes: YALI0A06787g
   Evidence: PMID 22345606
   Note: Reaction included due to orthology and bidirectional BLAST with S. cerevisiae gene, added by getModelFromHomology

32. B-hydroxyacyl-CoA dehydratase (trans-tetracos-2-enoyl-CoA), EC 4.2.1.134
   3-hydroxytetracosanoyl-CoA <=> H2O + trans-tetracos-2-enoyl-CoA  (endoplasmic reticulum membrane)
   Genes: YALI0F11935g
   Evidence: PMID 22345606
   Note: Reaction included due to orthology with S. cerevisiae gene, added by getModelFromHomology

33. trans-2-enoyl-CoA reductase (n-C24:0CoA), EC 1.3.1.93
   H+ + NADPH + trans-tetracos-2-enoyl-CoA => tetracosanoyl-CoA + NADP(+)  (endoplasmic reticulum membrane)
   Genes: YALI0A04983g
   Evidence: PMID 22345606
   Note: Reaction included due to orthology with S. cerevisiae gene, added by getModelFromHomology

34. elongase III (3-oxohexacosanoyl-CoA), EC 2.3.1.199
   malonyl-CoA + H+ + tetracosanoyl-CoA => CO2 + CoA + 3-oxohexacosanoyl-CoA  (endoplasmic reticulum membrane)
   Genes: YALI0B20196g
   Evidence: PMID 22345606
   Note: Reaction included due to orthology and bidirectional BLAST with S. cerevisiae gene, added by getModelFromHomology

35. B-ketoacyl-CoA reductase ((S)-3-hydroxyhexacosanoyl-CoA), EC 1.1.1.330
   H+ + 3-oxohexacosanoyl-CoA + NADPH => NADP(+) + (S)-3-hydroxyhexacosanoyl-CoA  (endoplasmic reticulum membrane)
   Genes: YALI0A06787g
   Evidence: PMID 22345606
   Note: Reaction included due to orthology and bidirectional BLAST with S. cerevisiae gene, added by getModelFromHomology

36. B-hydroxyacyl-CoA dehydratase (trans-hexacos-2-enoyl-CoA), EC 4.2.1.134
   (S)-3-hydroxyhexacosanoyl-CoA <=> H2O + trans-hexacos-2-enoyl-CoA  (endoplasmic reticulum membrane)
   Genes: YALI0F11935g
   Evidence: PMID 22345606
   Note: Reaction included due to orthology with S. cerevisiae gene, added by getModelFromHomology

37. trans-2-enoyl-CoA reductase (n-C26:0CoA), EC 1.3.1.93
   H+ + NADPH + trans-hexacos-2-enoyl-CoA => NADP(+) + hexacosanoyl-CoA  (endoplasmic reticulum membrane)
   Genes: YALI0A04983g
   Evidence: PMID 22345606
   Note: Reaction included due to orthology with S. cerevisiae gene, added by getModelFromHomology

38. peroxisomal acyl-CoA thioesterase (4:0), EC 3.1.2.2
   H2O + butanoyl-CoA => CoA + H+ + butyrate  (peroxisome)
   Genes: YALI0F14729g
   Evidence: PMID 16490786
   Note: Reaction included due to orthology with S. cerevisiae gene, added by getModelFromHomology

39. peroxisomal acyl-CoA thioesterase (6:0), EC 3.1.2.2
   H2O + hexanoyl-CoA => CoA + H+ + hexanoate  (peroxisome)
   Genes: YALI0F14729g
   Evidence: PMID 16490786
   Note: Reaction included due to orthology with S. cerevisiae gene, added by getModelFromHomology

40. peroxisomal acyl-CoA thioesterase (16:1), EC 3.1.2.2
   H2O + palmitoleoyl-CoA => CoA + H+ + palmitoleate  (peroxisome)
   Genes: YALI0F14729g
   Evidence: PMID 16490786
   Note: Reaction included due to orthology with S. cerevisiae gene, added by getModelFromHomology

41. peroxisomal acyl-CoA thioesterase (18:1), EC 3.1.2.2
   H2O + oleoyl-CoA => CoA + H+ + oleate  (peroxisome)
   Genes: YALI0F14729g
   Evidence: PMID 16490786
   Note: Reaction included due to orthology with S. cerevisiae gene, added by getModelFromHomology

42. oleoyl-CoA desaturase (n-C18:1CoA - n-C18:2CoA), ER membrane, EC 1.14.19.1
   H+ + oxygen + NADH + oleoyl-CoA => 2 H2O + NAD + linoleoyl-CoA  (endoplasmic reticulum membrane)
   Genes: YALI0C05951g
   Note: Manual curation from iYali4